Citric acid cycle in Blautia wexlerae DSM 19850
Subsystem of AGORA 1.03 Blautia wexlerae DSM 19850, a genome-scale metabolic model of Blautia wexlerae DSM 19850. It holds 12 reactions and 11 genes.

1. Citrate Lyase (CITL), EC 4.1.3.6
   Citrate → acetate + Oxaloacetate  (cytosol)
   Genes: g.207068.CDS.1443

2. Malate Dehydrogenase (MDH), EC 1.1.1.299, 1.1.1.37
   (S)-malate(2-) + NAD+ ⇌ H+ + NADH + Oxaloacetate  (cytosol)
   Genes: g.207068.CDS.1671 or g.207068.CDS.1671

3. ITP oxaloacetate carboxy lyase adding ITP phosphoenolpyruvate forming, irreversible (OAACLi)
   ITP(3-) + Oxaloacetate → CO2 + IDP(3-) + Phosphoenolpyruvate  (cytosol)
   Genes: g.207068.CDS.577

4. phosphoenolpyruvate carboxykinase (PPCKr)
   ATP + Oxaloacetate ⇌ ADP + CO2 + Phosphoenolpyruvate  (cytosol)
   Genes: g.207068.CDS.2981

5. Oxaloacetate synthase, reversible (OAASr)
   Citrate + CoA + H+ ⇌ Acetyl-CoA + H2O + Oxaloacetate  (cytosol)
   Genes: (g.207068.CDS.140 or g.207068.CDS.46) or g.207068.CDS.2372

6. succinate dehyrdogenase (SUCD4)
   FADH2 + Ubiquinone-8 ⇌ FAD + Ubiquinol-8  (cytosol)
   Genes: g.207068.CDS.2125 and g.207068.CDS.2987

7. fumarate reductase (FRD2)
   Fumarate + Menaquinol 8 → Menaquinone 8 + Succinate  (cytosol)
   Genes: g.207068.CDS.2987 or (g.207068.CDS.2125 and g.207068.CDS.2987)

8. succinate dehydrogenase (SUCD1), EC 1.3.5.1
   FAD + Succinate ⇌ FADH2 + Fumarate  (cytosol)
   Genes: g.207068.CDS.2987 and g.207068.CDS.2125 and unknown gene

9. fumarate reductase (FRD3), EC 1.3.99.1
   2-Demethylmenaquinol 8 + Fumarate → 2-Demethylmenaquinone 8 + Succinate  (cytosol)
   Genes: g.207068.CDS.2987 or (g.207068.CDS.2987 and g.207068.CDS.2125)

10. succinate dehydrogenase (irreversible) (SUCDi)
   Ubiquinone-8 + Succinate → Fumarate + Ubiquinol-8  (cytosol)
   Genes: g.207068.CDS.2987 or (g.207068.CDS.2987 and g.207068.CDS.2125)

11. fumarate reductase (FRD7)
   Fumarate + Ubiquinol-8 → Ubiquinone-8 + Succinate  (cytosol)

12. Fumarase (FUM), EC 4.2.1.2
   Fumarate + H2O ⇌ (S)-malate(2-)  (cytosol)
   Genes: g.207068.CDS.400 or g.207068.CDS.793

Genes: g.207068.CDS.1443, g.207068.CDS.2987, g.207068.CDS.2125, g.207068.CDS.400, g.207068.CDS.793, g.207068.CDS.1671, g.207068.CDS.577, g.207068.CDS.140, g.207068.CDS.46, g.207068.CDS.2372, g.207068.CDS.2981